Cardiolipin Biosynthesis CL(10:0/a-17:0/19:0/24:0) (SMP0179931)

Organism: Homo sapiens
Category: Metabolic

Description:
Cardiolipin (CL) is an important component of the inner mitochondrial membrane where it constitutes about 20% of the total lipid composition. It is essential for the optimal function of numerous enzymes that are involved in mitochondrial energy metabolism (Wikipedia). Cardiolipin biosynthesis occurs mainly in the mitochondria, but there also exists an alternative synthesis route for CDP-diacylglycerol that takes place in the endoplasmic reticulum. This second route may supplement this pathway. All membrane-localized enzymes are coloured dark green in the image. First, dihydroxyacetone phosphate (or glycerone phosphate) from glycolysis is used by the cytosolic enzyme glycerol-3-phosphate dehydrogenase [NAD(+)] to synthesize sn-glycerol 3-phosphate. Second, the mitochondrial outer membrane enzyme glycerol-3-phosphate acyltransferase esterifies an acyl-group to the sn-1 position of sn-glycerol 3-phosphate to form 1-acyl-sn-glycerol 3-phosphate (lysophosphatidic acid or LPA). Third, the enzyme 1-acyl-sn-glycerol-3-phosphate acyltransferase converts LPA into phosphatidic acid (PA or 1,2-diacyl-sn-glycerol 3-phosphate) by esterifying an acyl-group to the sn-2 position of the glycerol backbone. PA is then transferred to the inner mitochondrial membrane to continue cardiolipin synthesis. Fourth, magnesium-dependent phosphatidate cytidylyltransferase catalyzes the conversion of PA into CDP-diacylglycerol. Fifth, CDP-diacylglycerol--glycerol-3-phosphate 3-phosphatidyltransferase synthesizes phosphatidylglycerophosphate (PGP). Sixth, phosphatidylglycerophosphatase and protein-tyrosine phosphatase dephosphorylates PGP to form phosphatidylglycerol (PG). Last, cardiolipin synthase catalyzes the synthesis of cardiolipin by transferring a phosphatidyl group from a second CDP-diacylglycerol to PG. It requires a divalent metal cation cofactor.

References:
PMID 16678169, PMID 21173190, PMID 22409430, PMID 18238778, PMID 16460752, PMID 24549054, PMID 7772607, PMID 14702039, PMID 17974005